One subsystem of ecModel_batch (SysBioChalmers/EnzymeConstrained_humanModels), a genome-scale metabolic model of Homo sapiens: 16 reactions.
The model file names no subsystems; reactions are grouped by the subsystem or pathway that their identifiers have in BiGG, VMH, KEGG or MetaCyc, so a group may be only a fragment of its pathway.

- ATP + H2O => ADP + Pi in the cytosol. human_ATPMaintenance, no gene assigned.
- 0.0937 alanine + 0.0507 arginine + 0.04 asparagine + 0.04 aspartate + 0.0142 cysteine + 0.1118 glutamine + 0.1831 glycine + 0.0198 histidine + 0.0309 isoleucine + 0.0664 leucine + 0.0571 lysine + 0.0156 methionine + 0.029 phenylalanine + 0.0853 proline + 0.0491 serine + 0.0402 threonine + 0.0072 tryptophan + 0.019 tyrosine + 0.0471 valine => proteinPool in the cytosol. human_proteinPool, no gene assigned.
- glycogen [cytosol] + 6 proteinPool [cytosol] + 80 growthMaintenance [cytosol] + 0.1 human_RNAPool [cytosol] + 0.1 human_DNAPool [cytosol] + 0.3 lipidPool [cytosol] => biomass [extracellular]. HumanGrowth, no gene assigned.
- biomass => biomass in the extracellular. humanGrowthTransport, no gene assigned.
- ATP + H2O => ADP + Pi + growthMaintenance in the cytosol. human_GrowthMaintenance, no gene assigned.
- 0.3 dAMP + 0.2 dCMP + 0.2 dGMP + 0.3 dTMP => human_DNAPool in the cytosol. human_DNAPool, no gene assigned.
- 0.18 AMP + 0.3 CMP + 0.34 GMP + 0.18 UMP => human_RNAPool in the cytosol. human_RNAPool, no gene assigned.
- ATP + 2 palmitate + sn-glycerol-3-phosphate => AMP + PPi + phosphatidate in the cytosol. ApproxPhosphatidate, no gene assigned.
- CTP + phosphatidate => PPi + CDP-diacylglycerol in the cytosol. ApproxCDPdiacylglycerol, no gene assigned.
- serine + CDP-diacylglycerol => CMP + phosphatidylserine in the cytosol. ApproxPSerine, no gene assigned.
- 0.189 phosphatidylserine + 0.223 phosphatidylcholine + 0.588 phosphatidylethanolamine => phosphatidylPool in the cytosol. PhosphatidylPool, no gene assigned.
- 0.333 cholesterol + 0.333 phosphatidylPool + 0.333 fattyAcidPool => lipidPool in the cytosol. lipidPool, no gene assigned.
- choline + CDP-diacylglycerol => CMP + phosphatidylcholine in the cytosol. ApproxPCholine, no gene assigned.
- ethanolamine + CDP-diacylglycerol => CMP + phosphatidylethanolamine in the cytosol. ApproxPEthanolAmine, no gene assigned.
- H2O + 0.003 margaric acid + 0.126 myristic acid + 1.056 oleate + 1.308 palmitate + 0.222 palmitolate + 0.012 pentadecylic acid + sn-glycerol-3-phosphate + 0.27 stearate => Pi + fattyAcidPool in the cytosol. FattyAcidPool, no gene assigned.
Boundary reactions, extracellular, leaves the system: biomass.

Subsystem: Artificial